Enterococcus faecium 504 (maitevs/proyecto_redes): Tryptophan metabolism
Organism: Enterococcus faecium 504
3 reactions and 4 genes.
The model file names no subsystems; reactions are grouped by the subsystem or pathway that their identifiers have in BiGG, VMH, KEGG or MetaCyc, so a group may be only a fragment of its pathway.

- 2 3-hydroxyanthranilate + 4 O2 -> 4 H+ + 2 Hydrogen peroxide + Cinnavalininate + 2 Superoxide in the cytosol. Catalase, encoded by HMPREF1347_RS12375 or HMPREF1347_RS06915.
- 5-(beta-Formylethyl)-4,6-dihydroxypicolinate + H2O + NADP+ <-> 5-(beta-Carboxyethyl)-4,6-dihydroxypicolinate + 2 H+ + NADPH in the cytosol. 5-(2-Formylethyl)-4,6-dihydroxypicolinate: NADP+ Oxidoreductase, encoded by HMPREF1347_RS15485 or E6A31_RS02070.
- 5-(beta-Formylethyl)-4,6-dihydroxypicolinate + H2O + NAD+ <-> 5-(beta-Carboxyethyl)-4,6-dihydroxypicolinate + 2 H+ + NADH in the cytosol. 5-(2-Formylethyl)-4,6-dihydroxypicolinate: NAD+ Oxidoreductase, encoded by E6A31_RS02070 or HMPREF1347_RS15485.

Genes: HMPREF1347_RS12375, HMPREF1347_RS06915, HMPREF1347_RS15485, E6A31_RS02070